aromatic biogenic amine degradation (bacteria) in an organism or community that the file does not name
Subsystem of EL (cumbof/muODE), a genome-scale metabolic model of an organism or community that the file does not name. It holds 42 reactions and 3 genes.

1. 2,5-dioxopentanoate:NADP+ 5-oxidoreductase, EC 1.2.1.3
   H2O + NADP + 2,5-Dioxopentanoate ⇌ 2 H+ + NADPH + 2-Oxoglutarate  (cytosol)
   Genes: CP001726_1_1834 or CP001726_1_2473
   KEGG R00264; MetaNetX MNXR106443

2. Acetaldehyde:NAD+ oxidoreductase, EC 1.2.1.3
   H2O + NAD + Acetaldehyde → 2 H+ + NADH + Acetate  (cytosol)
   Genes: CP001726_1_1834 or CP001726_1_2473
   KEGG R00710; MetaNetX MNXR95749

3. 3-aminopropanal:NAD+ oxidoreductase, EC 1.2.1.3
   2 H+ + NADH + beta-Alanine ⇌ H2O + NAD + 3-Aminopropanal  (cytosol)
   Genes: CP001726_1_1834 or CP001726_1_2473
   KEGG R00904; MetaNetX MNXR95748

4. D-Glyceraldehyde:NAD+ oxidoreductase, EC 1.2.1.3
   H2O + NAD + D-Glyceraldehyde → 2 H+ + NADH + Glycerate  (cytosol)
   Genes: CP001726_1_1834 or CP001726_1_2473
   KEGG R01752; MetaNetX MNXR100310

5. 4-Aminobutyraldehyde:NAD+ oxidoreductase, EC 1.2.1.3
   H2O + NADP + 4-Aminobutanal → 2 H+ + NADPH + GABA  (cytosol)
   Genes: CP001726_1_1834 or CP001726_1_2473
   KEGG R01986; MetaNetX MNXR94991

6. Tryptamine:oxygen oxidoreductase(deaminating)(flavin-containing), EC 1.4.3.4
   H2O + O2 + Tryptamine → H2O2 + NH3 + Indoleacetaldehyde  (cytosol)
   Genes: CP001726_1_1723
   KEGG R02173; MetaNetX MNXR104952

7. Indole-3-acetaldehyde:NAD+ oxidoreductase, EC 1.2.1.3
   H2O + NAD + Indoleacetaldehyde ⇌ 2 H+ + NADH + Indoleacetate  (cytosol)
   Genes: CP001726_1_1834 or CP001726_1_2473
   KEGG R02678; MetaNetX MNXR95744

8. Tyramine:oxygen oxidoreductase(deaminating)(flavin-containing), EC 1.4.3.4
   H2O + O2 + Tyramine → H2O2 + NH3 + 4-Hydroxyphenylacetaldehyde  (cytosol)
   Genes: CP001726_1_1723
   KEGG R02382; MetaNetX MNXR104996

9. 4-Hydroxyphenylacetaldehyde:NAD+ oxidoreductase, EC 1.2.1.29
   H2O + NAD + 4-Hydroxyphenylacetaldehyde ⇌ 2 H+ + NADH + 4-Hydroxyphenylacetate  (cytosol)
   Genes: CP001726_1_1834
   MetaNetX MNXR95004

10. Aminoacetone:oxygen oxidoreductase(deaminating)(flavin-containing), EC 1.4.3.4
   H2O + O2 + Aminoacetone → H2O2 + NH3 + 2-Oxopropanal  (cytosol)
   Genes: CP001726_1_1723
   KEGG R02529; MetaNetX MNXR95149

11. 4-[(1R)-2-Amino-1-hydroxyethyl]-1,2-benzenediol:oxygen oxidoreductase(deaminating)(flavin-containing), EC 1.4.3.4
   H2O + O2 + Arterenol → H2O2 + NH3 + 3,4-Dihydroxymandelaldehyde  (cytosol)
   Genes: CP001726_1_1723
   KEGG R02532; MetaNetX MNXR94988

12. 3,4-Dihydroxymandelaldehyde:NAD+ oxidoreductase, EC 1.2.1.3
   H2O + NAD + 3,4-Dihydroxymandelaldehyde ⇌ 2 H+ + NADH + Dihydroxymandelic acid  (cytosol)
   Genes: CP001726_1_1834 or CP001726_1_2473
   KEGG R04882; MetaNetX MNXR109188

13. 4-aminobutanal:NAD+ 1-oxidoreductase, EC 1.2.1.3
   H2O + NAD + 4-Aminobutanal → 2 H+ + NADH + GABA  (cytosol)
   Genes: CP001726_1_1834 or CP001726_1_2473
   KEGG R02549; MetaNetX MNXR95191

14. Phenethylamine:oxygen oxidoreductase (deaminating), EC 1.4.3.4
   H2O + O2 + Phenethylamine → H2O2 + NH3 + alpha-Tolualdehyde  (cytosol)
   Genes: CP001726_1_1723
   KEGG R02613; MetaNetX MNXR102461

15. 5-Hydroxytryptamine:oxygen oxidoreductase(deaminating)(flavin-containing), EC 1.4.3.4
   H2O + O2 + Serotonin → H2O2 + NH3 + 5-Hydroxyindoleacetaldehyde  (cytosol)
   Genes: CP001726_1_1723
   KEGG R02908; MetaNetX MNXR95082

16. 5-Hydroxyindoleacetaldehyde:NAD+ oxidoreductase, EC 1.2.1.3
   H2O + NAD + 5-Hydroxyindoleacetaldehyde ⇌ 2 H+ + NADH + 5-Hydroxyindoleacetate  (cytosol)
   Genes: CP001726_1_1834 or CP001726_1_2473
   KEGG R04903; MetaNetX MNXR109205

17. 4-[(1R)-1-Hydroxy-2-(methylamino)ethyl]-1,2-benzenediol:oxygen oxidoreductase(deaminating)(flavin-containing), EC 1.4.3.4
   H2O + O2 + L-Adrenaline → H2O2 + Methanamine + 3,4-Dihydroxymandelaldehyde  (cytosol)
   Genes: CP001726_1_1723
   KEGG R02919; MetaNetX MNXR107825

18. 2-Propyn-1-al:NAD+ oxidoreductase, EC 1.2.1.3
   H2O + NAD + 2-Propyn-1-al ⇌ 2 H+ + NADH + Propynoate  (cytosol)
   Genes: CP001726_1_1834 or CP001726_1_2473
   KEGG R02940; MetaNetX MNXR107839

19. D-Glucuronolactone:NAD+ oxidoreductase, EC 1.2.1.3
   2 H2O + NAD + Glucurone → 3 H+ + NADH + D-Glucarate  (cytosol)
   Genes: CP001726_1_1834 or CP001726_1_2473
   KEGG R02957; MetaNetX MNXR95753

20. 4-Trimethylammoniobutanal:NAD+ 1-oxidoreductase, EC 1.2.1.3
   H2O + NAD + 4-Trimethylammoniobutanal ⇌ 2 H+ + NADH + gamma-butyrobetaine  (cytosol)
   Genes: CP001726_1_1834 or CP001726_1_2473
   KEGG R03283; MetaNetX MNXR108074

21. (S)-Methylmalonate semialdehyde:NAD+ oxidoreductase, EC 1.2.1.3
   H2O + NAD + 3-Oxo-2-methylpropanoate ⇌ 2 H+ + NADH + Methylmalonate  (cytosol)
   Genes: CP001726_1_1834 or CP001726_1_2473

22. N-Acetylputrescine:oxygen oxidoreductase(deaminating)(flavin-containing), EC 1.4.3.4
   H2O + O2 + N-Acetylputrescine → H2O2 + NH3 + N4-Acetylaminobutanal  (cytosol)
   Genes: CP001726_1_1723
   KEGG R04025; MetaNetX MNXR95900

23. N4-Acetylaminobutanal:NAD+ oxidoreductase, EC 1.2.1.3
   H2O + NAD + N4-Acetylaminobutanal ⇌ 2 H+ + NADH + 4-Acetamidobutanoate  (cytosol)
   Genes: CP001726_1_1834 or CP001726_1_2473
   KEGG R05050; MetaNetX MNXR101805

24. Imidazole acetaldehyde:NAD+ oxidoreductase, EC 1.2.1.3
   H2O + NAD + Imidazole acetaldehyde ⇌ 2 H+ + NADH + 4-Imidazoleacetate  (cytosol)
   Genes: CP001726_1_1834 or CP001726_1_2473
   KEGG R04065; MetaNetX MNXR95745

25. 4-(2-Aminoethyl)-1,2-benzenediol:oxygen oxidoreductase(deaminating)(flavin-containing), EC 1.4.3.4
   H2O + O2 + Dopamine → H2O2 + NH3 + Protocatechuatealdehyde  (cytosol)
   Genes: CP001726_1_1723
   KEGG R04300; MetaNetX MNXR94989

26. 3,4-Dihydroxyphenylacetaldehyde:NAD+ oxidoreductase, EC 1.2.1.3
   H2O + NAD + Protocatechuatealdehyde ⇌ 2 H+ + NADH + Homoprotocatechuate  (cytosol)
   Genes: CP001726_1_1834 or CP001726_1_2473
   KEGG R03300; MetaNetX MNXR94831

27. 3alpha,7alpha-Dihydroxy-5beta-cholestan-26-al:NAD+ oxidoreductase, EC 1.2.1.3
   H2O + NAD + 3alpha,7alpha-Dihydroxy-5beta-cholestan-26-al ⇌ 2 H+ + NADH + 3alpha,7alpha-Dihydroxy-5beta-cholestanate  (cytosol)
   Genes: CP001726_1_1834 or CP001726_1_2473
   KEGG R04506; MetaNetX MNXR108934

28. N-Methylhistamine:oxygen oxidoreductase (deaminating) (copper-containing), EC 1.4.3.4
   H2O + O2 + 3-Methylhistamine → H2O2 + NH3 + Methylimidazoleacetaldehyde  (cytosol)
   Genes: CP001726_1_1723
   KEGG R04674; MetaNetX MNXR109037

29. 3-Methoxytyramine:oxygen oxidoreductase (deaminating) (copper-containing), EC 1.4.3.4
   H2O + O2 + 3-Methoxytyramine → H2O2 + NH3 + 3-Methoxy-4-hydroxyphenylacetaldehyde  (cytosol)
   Genes: CP001726_1_1723
   KEGG R04890; MetaNetX MNXR94931

30. L-Normetanephrine:oxygen oxidoreductase (deaminating) (copper-containing), EC 1.4.3.4
   H2O + O2 + L-Normetanephrine → H2O2 + NH3 + 3-Methoxy-4-hydroxyphenylglycolaldehyde  (cytosol)
   Genes: CP001726_1_1723
   KEGG R04893; MetaNetX MNXR109198

31. 3-Methoxy-4-hydroxyphenylglycolaldehyde:NAD+ oxidoreductase, EC 1.2.1.3
   H2O + NAD + 3-Methoxy-4-hydroxyphenylglycolaldehyde ⇌ 2 H+ + NADH + Vanillylmandelic acid  (cytosol)
   Genes: CP001726_1_1834 or CP001726_1_2473
   KEGG R04891; MetaNetX MNXR109196

32. L-Metanephrine:oxygen oxidoreductase (deaminating) (flavin-containing), EC 1.4.3.4
   H2O + O2 + L-Metanephrine → H2O2 + Methanamine + 3-Methoxy-4-hydroxyphenylglycolaldehyde  (cytosol)
   Genes: CP001726_1_1723
   KEGG R04894; MetaNetX MNXR109199

33. 3-Hydroxykynurenamine:oxygen oxidoreductase(deaminating)(flavin-containing), EC 1.4.3.4
   O2 + 3-Hydroxykynurenamine → H2O2 + NH3 + Quinoline-4,8-diol  (cytosol)
   Genes: CP001726_1_1723
   KEGG R04907; MetaNetX MNXR94907

34. 5-Hydroxykynurenamine:oxygen oxidoreductase(deaminating)(flavin-containing), EC 1.4.3.4
   O2 + 5-Hydroxykynurenamine → H2O2 + NH3 + Quinoline-4,6-diol  (cytosol)
   Genes: CP001726_1_1723

35. Chloroacetaldehyde:NAD+ oxidoreductase, EC 1.2.1.3
   H2O + NAD + 2-Chloroethanal ⇌ 2 H+ + NADH + Chloroacetic acid  (cytosol)
   Genes: CP001726_1_1834
   KEGG R05286; MetaNetX MNXR109457

36. Aldehyde:NAD+ oxidoreductase, EC 1.2.1.3
   H2O + NAD + Perillaldehyde ⇌ 2 H+ + NADH + Perillic acid  (cytosol)
   Genes: CP001726_1_1834 or CP001726_1_2473
   KEGG R06366; MetaNetX MNXR110183

37. 1-octanal dehydrogenase (NAD+), EC 1.2.1.3
   H2O + NAD + octanal ⇌ 2 H+ + NADH + octanoate  (cytosol)
   Genes: CP001726_1_1834 or CP001726_1_2473
   MetaNetX MNXR95760

38. fatty aldehyde dehydrogenase, EC 1.2.1.3
   H2O + NAD + 1-Octanal ⇌ 2 H+ + NADH + octanoate  (cytosol)
   Genes: CP001726_1_1834 or CP001726_1_2473

39. didemethylcitalopram:oxygen oxidoreductase(deaminating)(flavin-containing), EC 1.4.3.4
   H2O + O2 + Didemethylcitalopram → H2O2 + NH3 + Citalopram aldehyde  (cytosol)
   Genes: CP001726_1_1723
   KEGG R08348; MetaNetX MNXR97217

40. Citalopram:oxygen oxidoreductase(deaminating)(flavin-containing), EC 1.4.3.4
   H2O + O2 + Citalopram → H2O2 + Citalopram aldehyde + (CH3)2NH  (cytosol)
   Genes: CP001726_1_1723
   KEGG R08346; MetaNetX MNXR111897

41. Demethylcitalopram:oxygen oxidoreductase(deaminating)(flavin-containing), EC 1.4.3.4
   H2O + O2 + Demethylcitalopram → H2O2 + Methanamine + Citalopram aldehyde  (cytosol)
   Genes: CP001726_1_1723
   KEGG R08347; MetaNetX MNXR111898

42. 3-Butyn-1-al:NAD+ oxidoreductase, EC 1.2.1.3
   H2O + NAD + 3-Butyn-1-al ⇌ 2 H+ + NADH + 3-Butynoate  (cytosol)
   Genes: CP001726_1_1834 or CP001726_1_2473

Genes: CP001726_1_1834, CP001726_1_2473, CP001726_1_1723